Pyrimidine metabolism in an organism or community that the file does not name
Subsystem of NT5011 (franciscozorrilla/melanie_screen_GEMs), a genome-scale metabolic model of an organism or community that the file does not name. It holds 4 reactions and 4 genes.
The model file names no subsystems; reactions are grouped by the subsystem or pathway that their identifiers have in BiGG, VMH, KEGG or MetaCyc, so a group may be only a fragment of its pathway.

1. DCMP deaminase, EC 3.5.4.12
   DCMP + H+ + H2O <-> DUMP + Ammonium  (cytosol)
   Genes: NZ_LR027880_1_3871

2. Pyrimidine-nucleoside phosphorylase (cytosine), EC 2.4.2.2
   Cytosine + Alpha-D-Ribose 1-phosphate -> Cytidine + Phosphate  (cytosol)
   Genes: NZ_LR027880_1_1924

3. ITP:cytidine 5'-phosphotransferase, EC 2.7.1.48
   Cytidine + ITP -> CMP + H+ + IDP  (cytosol)
   Genes: NZ_LR027880_1_1715

4. Uridine kinase (ITP:Uridine), EC 2.7.1.48
   ITP + Uridine -> H+ + IDP + UMP  (cytosol)
   Genes: NZ_LR027880_1_1365 or NZ_LR027880_1_1715